Path2Models BMID000000140526: Taurine and hypotaurine metabolism
Organism: Candidatus Arthromitus sp. SFB-rat-Yit
4 reactions and 7 genes.
The model assigns no subsystems; reactions are grouped by the KEGG pathway of their KEGG reaction, so a group may be only a fragment of its pathway. Arrows are two-way because the pipeline did not curate directions.

- CoA + acetyl phosphate(2-) <-> acetyl-CoA(4-) + phosphate in the intracellular. acetyl-CoA:phosphate acetyltransferase (EC 2.3.1.8), encoded by RATSFB_0520 or MetaCyc_GJV4_558_MONOMER.
- acetyl phosphate(2-) + ADP <-> acetate + ATP in the intracellular. ATP:acetate phosphotransferase (EC 2.7.2.1, 2.7.2.15), encoded by RATSFB_0521 or MetaCyc_GJV4_559_MONOMER.
- H2O + NAD(+) + L-glutamate <-> H(+) + NADH(2-) + NH4(+) + 2-oxoglutarate in the intracellular. L-glutamate:NAD+ oxidoreductase (deaminating) (EC 1.4.1.2, 1.4.1.3, 1.4.1.4), encoded by RATSFB_1062 or RATSFB_0644.
- H2O + L-alanine zwitterion + NAD(+) <-> H(+) + NADH(2-) + NH4(+) + pyruvate in the intracellular. L-Alanine:NAD+ oxidoreductase (deaminating) (EC 1.4.1.1), encoded by MetaCyc_GJV4_1215_MONOMER.

Genes: RATSFB_0520, MetaCyc_GJV4_558_MONOMER, RATSFB_0521, MetaCyc_GJV4_559_MONOMER, RATSFB_1062, RATSFB_0644, MetaCyc_GJV4_1215_MONOMER